One subsystem of GCA_000024945.1 (dienerlab/2026_strain_course), a genome-scale metabolic model of an organism or community that the file does not name: 5 reactions and 3 genes.

1. Formate:tetrahydrofolate ligase (ADP-forming), EC 6.3.4.3
   ATP + Formate + Tetrahydrofolate => Phosphate + ADP + 10-Formyltetrahydrofolate  (cytosol)
   Genes: CP001820_1_1290

2. 5,10-Methenyltetrahydrofolate 5-hydrolase(decyclizing), EC 3.5.4.9
   H2O + 5-10-Methenyltetrahydrofolate <=> H+ + 10-Formyltetrahydrofolate  (cytosol)
   Genes: CP001820_1_1521

3. 5,10-methylenetetrahydrofolate:NADP+ oxidoreductase, EC 1.5.1.5
   NADP + 5-10-Methylenetetrahydrofolate <=> NADPH + 5-10-Methenyltetrahydrofolate  (cytosol)
   Genes: CP001820_1_1521

4. carbon monoxide dehydrogenase/acetyl-CoA synthase (CODH/ACS), EC 1.2.7.4
   H+ + Acetyl-CoA + H4MPT => CoA + CO + 5-Methyl-H4MPT  (cytosol)
   Genes: CP001820_1_210 Closed in the default model.

5. carbon-monoxide,water:ferredoxin oxidoreductase, EC 1.2.7.4
   H2O + 2 Oxidizedferredoxin + CO <=> 3 H+ + CO2 + 2 Reducedferredoxin  (cytosol)
   Genes: CP001820_1_210

Genes: CP001820_1_1290, CP001820_1_1521, CP001820_1_210

Subsystem: LWP-GS